# Ribosome - Campylobacter subantarcticus LMG 24377
KEGG pathway csf03010
Organism: Campylobacter subantarcticus LMG 24377 (Prokaryotes > Bacteria > Campylobacterota > Campylobacter)
Projected from a reference pathway through KEGG orthologs, so not all of it need apply to this organism.
Class: Genetic Information Processing > Translation

## Genes
* rpsA (CSUB8523_1472): 30S ribosomal protein S1 [K02945]
* rpsB (CSUB8523_1365): 30S ribosomal protein S2 [K02967]
* rpsC (CSUB8523_0069): 30S ribosomal protein S3 [K02982]
* rpsD (CSUB8523_0098): 30S ribosomal protein S4 [K02986]
* rpsE (CSUB8523_0080): 30S ribosomal protein S5 [K02988]
* rpsF (CSUB8523_1223): 30S ribosomal protein S6 [K02990]
* rpsG (CSUB8523_0470): 30S ribosomal protein S7 [K02992]
* rpsH (CSUB8523_0077): 30S ribosomal protein S8 [K02994]
* rpsI (CSUB8523_0403): 30S ribosomal protein S9 [K02996]
* rpsJ (CSUB8523_0062): 30S ribosomal protein S10 [K02946]
* rpsK (CSUB8523_0097): 30S ribosomal protein S11 [K02948]
* rpsL (CSUB8523_0469): 30S ribosomal protein S12 [K02950]
* rpsM (CSUB8523_0096): 30S ribosomal protein S13 [K02952]
* rpsN (CSUB8523_0076): 30S ribosomal protein S14 [K02954]
* rpsO (CSUB8523_1215): 30S ribosomal protein S15 [K02956]
* rpsP (CSUB8523_1266): 30S ribosomal protein S16 [K02959]
* rpsQ (CSUB8523_0072): 30S ribosomal protein S17 [K02961]
* rpsR (CSUB8523_1225): 30S ribosomal protein S18 [K02963]
* rpsS (CSUB8523_0067): 30S ribosomal protein S19 [K02965]
* rpsT (CSUB8523_0014): 30S ribosomal protein S20 [K02968]
* rpsU (CSUB8523_1868): 30S ribosomal protein S21 [K02970]
* rplA (CSUB8523_0464): 50S ribosomal protein L1 [K02863]
* rplB (CSUB8523_0066): 50S ribosomal protein L2 [K02886]
* rplC (CSUB8523_0063): 50S ribosomal protein L3 [K02906]
* rplD (CSUB8523_0064): 50S ribosomal protein L4 [K02926]
* rplE (CSUB8523_0075): 50S ribosomal protein L5 [K02931]
* rplF (CSUB8523_0078): 50S ribosomal protein L6 [K02933]
* rplL (CSUB8523_0466): 50S ribosomal protein L7/L12 [K02935]
* rplI (CSUB8523_0893): 50S ribosomal protein L9 [K02939]
* rplJ (CSUB8523_0465): 50S ribosomal protein L10 [K02864]
* rplK (CSUB8523_0463): 50S ribosomal protein L11 [K02867]
* rplM (CSUB8523_0402): 50S ribosomal protein L13 [K02871]
* rplN (CSUB8523_0073): 50S ribosomal protein L14 [K02874]
* rplO (CSUB8523_0081): 50S ribosomal protein L15 [K02876]
* rplP (CSUB8523_0070): 50S ribosomal protein L16 [K02878]
* rplQ (CSUB8523_0100): 50S ribosomal protein L17 [K02879]
* rplR (CSUB8523_0079): 50S ribosomal protein L18 [K02881]
* rplS (CSUB8523_1262): 50S ribosomal protein L19 [K02884]
* rplT (CSUB8523_0037): 50S ribosomal protein L20 [K02887]
* rplU (CSUB8523_0183): 50S ribosomal protein L21 [K02888]
* rplV (CSUB8523_0068): 50S ribosomal protein L22 [K02890]
* rplW (CSUB8523_0065): 50S ribosomal protein L23 [K02892]
* rplX (CSUB8523_0074): 50S ribosomal protein L24 [K02895]
* rplY (CSUB8523_1643): 50S ribosomal protein L25 [K02897]
* rpmA (CSUB8523_0184): 50S ribosomal protein L27 [K02899]
* rpmB (CSUB8523_1300): 50S ribosomal protein L28 [K02902]
* rpmC (CSUB8523_0071): 50S ribosomal protein L29 [K02904]
* rpmE (CSUB8523_1707): 50S ribosomal protein L31 [K02909]
* rpmF (CSUB8523_1614): 50S ribosomal protein L32 [K02911]
* rpmG (CSUB8523_0459): 50S ribosomal protein L33 [K02913]
* rpmH (CSUB8523_0576): 50S ribosomal protein L34 [K02914]
* rpmI (CSUB8523_0036): 50S ribosomal protein L35 [K02916]
* rpmJ (CSUB8523_0095): 50S ribosomal protein L36 [K02919]
* CSUB8523_0481: 16S ribosomal RNA [K01977]
* CSUB8523_0540: 16S ribosomal RNA [K01977]
* CSUB8523_1752: 16S ribosomal RNA [K01977]
* CSUB8523_0484: 23S ribosomal RNA [K01980]
* CSUB8523_0543: 23S ribosomal RNA [K01980]
* CSUB8523_1749: 23S ribosomal RNA [K01980]
* CSUB8523_0485: 5S ribosomal RNA [K01985]
* CSUB8523_1748: 5S ribosomal RNA [K01985]
* CSUB8523_0544: 5S ribosomal RNA [K01985]
